MetaCyc:flavin biosynthesis I (bacteria and plants) in Arabidopsis thaliana
Subsystem of Model Exported from COBRA Toolbox (emilpaulitz/PCM), a genome-scale metabolic model of Arabidopsis thaliana. It holds 5 reactions.

1. GTP 7,8-8,9-dihydrolase (diphosphate-forming) (R00425), EC 3.5.4.25
   4 H2O, water + Guanosine triphosphate <=> 2 Orthophosphate + Formate + H+, proton + 2,5-Diamino-6-(5-phospho-D-ribosylamino)pyrimidin-4(3H)-one  (chloroplast)

2. 5-amino-6-(5-phospho-D-ribitylamino)uracil phosphohydrolase (R07280), EC 3.1.3.104
   H2O, water + 5-Amino-6-(5'-phospho-D-ribitylamino)uracil <=> Orthophosphate + 2 H+, proton + 5-Amino-6-(1-D-ribitylamino)uracil  (chloroplast)

3. diaminohydroxyphosphoribosylaminopyrimidine deaminase; 3.5.4.26 (R03459)
   H2O, water + H+, proton + 2,5-Diamino-6-(5-phospho-D-ribosylamino)pyrimidin-4(3H)-one => Ammonia + 5-Amino-6-(5'-phosphoribosylamino)uracil  (chloroplast)

4. aminodioxyphosphoribosylaminopyrimidine reductase; 1.1.1.193 (R03458)
   NADPH + H+, proton + 5-Amino-6-(5'-phosphoribosylamino)uracil => NADP+ + 5-Amino-6-(5'-phospho-D-ribitylamino)uracil  (chloroplast)

5. riboflavin synthase; 2.5.1.9 (R00066)
   2 6,7-Dimethyl-8-(D-ribityl)lumazine => 5-Amino-6-(1-D-ribitylamino)uracil + Riboflavin  (chloroplast)